Lactobacillus gasseri ATCC 33323 (Tjmoutinho/Lactobacillus): Streptomycin biosynthesis
Organism: Lactobacillus gasseri ATCC 33323 = JCM 1131
5 reactions and 6 genes.
The model file names no subsystems; reactions are grouped by the subsystem or pathway that their identifiers have in BiGG, VMH, KEGG or MetaCyc, so a group may be only a fragment of its pathway.

1. dTTP:alpha-D-glucose-1-phosphate thymidylyltransferase, EC 2.7.7.24
   Glucose-1-phosphate + TTP <=> PPi + dTDPglucose  (cytosol)
   Genes: 324831_._13_._peg_._1124

2. dTDPglucose 4,6-hydro-lyase, EC 4.2.1.46
   dTDPglucose => H2O + dTDP-4-oxo-6-deoxy-D-glucose  (cytosol)
   Genes: 324831_._13_._peg_._1125

3. dTDP-4-dehydro-6-deoxy-D-glucose 3,5-epimerase, EC 5.1.3.13
   dTDP-4-oxo-6-deoxy-D-glucose <=> dTDP-4-oxo-L-rhamnose  (cytosol)
   Genes: 324831_._13_._peg_._1123

4. dTDP-6-deoxy-L-mannose:NADP+ 4-oxidoreductase, EC 1.1.1.133
   NADP + dTDP-rhamnose <=> NADPH + H+ + dTDP-4-oxo-L-rhamnose  (cytosol)
   Genes: 324831_._13_._peg_._1122 or 324831_._13_._peg_._1122

5. ATP:streptomycin 6-phosphotransferase, EC 2.7.1.72
   ATP + Streptomycin <=> ADP + Streptomycin 6-phosphate  (cytosol)
   Genes: 324831_._13_._peg_._1777 or 324831_._13_._peg_._1778

Genes: 324831_._13_._peg_._1123, 324831_._13_._peg_._1125, 324831_._13_._peg_._1124, 324831_._13_._peg_._1777, 324831_._13_._peg_._1778, 324831_._13_._peg_._1122